Aminoacyl-tRNA biosynthesis in an organism or community that the file does not name
Subsystem of Model Exported from COBRA Toolbox (emilpaulitz/PCM), a genome-scale metabolic model of an organism or community that the file does not name. It holds 19 reactions and 8 genes.

1. L-alanine:tRNA(Ala) ligase (AMP-forming) (R03038), EC 6.1.1.7
   Adenosine 5-triphosphate + L-Alanine + tRNA(Ala) -> Diphosphate, Pyrophosphate + Adenosine 5-monophosphate + L-Alanyl-tRNA  (chloroplast)
   Genes: LOC104419008
   Note: Imported from aragem model, gpr from Uniprot

2. L-Cysteine:tRNA(Cys) ligase (AMP-forming) (R03650), EC 6.1.1.16
   Adenosine 5-triphosphate + Cysteine + tRNA(Cys) <-> Diphosphate, Pyrophosphate + Adenosine 5-monophosphate + L-Cysteinyl-tRNA(Cys)  (chloroplast)

3. L-Methionine:tRNAMet ligase (AMP-forming) (R03659), EC 6.1.1.10
   Adenosine 5-triphosphate + L-Methionine + tRNA(Met) <-> Diphosphate, Pyrophosphate + Adenosine 5-monophosphate + L-Methionyl-tRNA  (chloroplast)
   Genes: LOC104420917

4. L-Isoleucine:tRNA(Ile) ligase (AMP-forming) (R03656), EC 6.1.1.5
   Adenosine 5-triphosphate + L-Isoleucine + tRNA(Ile) <-> Diphosphate, Pyrophosphate + Adenosine 5-monophosphate + L-Isoleucyl-tRNA(Ile)  (chloroplast)

5. L-Valine:tRNAVal ligase (AMP-forming) (R03665), EC 6.1.1.9
   Adenosine 5-triphosphate + L-Valine + tRNA(Val) <-> Diphosphate, Pyrophosphate + Adenosine 5-monophosphate + L-Valyl-tRNA(Val)  (chloroplast)
   Genes: LOC104449711 or lcl_NC_052617.1_prot_XP_010062254.2_2965

6. L-Tryptophan -tRNA(Trp) ligase (AMP-forming) (R03664), EC 6.1.1.2
   Adenosine 5-triphosphate + L-Tryptophan + tRNA(Trp) <-> Diphosphate, Pyrophosphate + Adenosine 5-monophosphate + L-Tryptophanyl-tRNA(Trp)  (chloroplast)
   Genes: LOC104437803

7. L-glutamine:tRNA(Gln) ligase (AMP-forming) (R03652), EC 6.1.1.18
   Adenosine 5-triphosphate + Glutamine + tRNA(Gln) <-> Diphosphate, Pyrophosphate + Adenosine 5-monophosphate + Glutaminyl-tRNA  (chloroplast)

8. L-histidine:tRNA(His) ligase (AMP-forming) (R03655), EC 6.1.1.21
   Adenosine 5-triphosphate + L-Histidine + tRNA(His) <-> Diphosphate, Pyrophosphate + Adenosine 5-monophosphate + L-Histidyl-tRNA(His)  (chloroplast)

9. L-leucine:tRNA(Leu) ligase (AMP-forming) (R03657), EC 6.1.1.4
   Adenosine 5-triphosphate + L-Leucine + tRNA(Leu) <-> Diphosphate, Pyrophosphate + Adenosine 5-monophosphate + L-Leucyl-tRNA  (chloroplast)

10. L-phenylalanine:tRNA(Ala) ligase (AMP-forming) (R03660), EC 6.1.1.20
   Adenosine 5-triphosphate + Phenylalanine + tRNA(Phe) <-> Diphosphate, Pyrophosphate + Adenosine 5-monophosphate + L-Phenylalanyl-tRNA(Phe)  (chloroplast)

11. L-threonine:tRNA(Thr) ligase (AMP-forming) (R03663), EC 6.1.1.3
   Adenosine 5-triphosphate + L-Threonine + tRNA(Thr) <-> Diphosphate, Pyrophosphate + Adenosine 5-monophosphate + L-Threonyl-tRNA(Thr)  (chloroplast)

12. L-arginine:tRNA(Arg) ligase (AMP-forming) (R03646), EC 6.1.1.19
   Adenosine 5-triphosphate + L-Arginine + tRNA(Arg) -> Diphosphate, Pyrophosphate + Adenosine 5-monophosphate + L-Arginyl-tRNA(Arg)  (chloroplast)
   Genes: LOC104438211
   Note: Imported from aragem model, gpr from Uniprot

13. glycine:tRNA(Gly) ligase (AMP-forming) (R03654), EC 6.1.1.14
   Adenosine 5-triphosphate + Glycine + tRNA(Gly) -> Diphosphate, Pyrophosphate + Adenosine 5-monophosphate + Glycyl-tRNA(Gly)  (chloroplast)
   Note: Imported from aragem model, gpr from Uniprot

14. L-serine:tRNA(Ser) ligase (AMP-forming) (R03662), EC 6.1.1.11
   Adenosine 5-triphosphate + Serine + tRNA(Ser) -> Diphosphate, Pyrophosphate + Adenosine 5-monophosphate + L-Seryl-tRNA(Ser)  (chloroplast)
   Genes: LOC104447986
   Note: Imported from aragem model, gpr from Uniprot

15. L-lysine:tRNALys ligase (AMP-forming) (R03658), EC 6.1.1.6
   Adenosine 5-triphosphate + Lysine + tRNA(Lys) -> Diphosphate, Pyrophosphate + Adenosine 5-monophosphate + L-Lysyl-tRNA  (chloroplast)
   Note: Imported from aragem model, gpr from Uniprot

16. L-asparagine:tRNA(Asn) ligase (AMP-forming) (R03648), EC 6.1.1.22
   Adenosine 5-triphosphate + L-Asparagine + tRNA(Asn) -> Diphosphate, Pyrophosphate + Adenosine 5-monophosphate + L-Asparaginyl-tRNA(Asn)  (chloroplast)
   Note: Imported from aragem model, gpr from Uniprot

17. L-aspartate:tRNA(Asp) ligase (AMP-forming) (R05577), EC 6.1.1.12, 6.1.1.23
   Adenosine 5-triphosphate + Aspartate + tRNA(Asp) -> Diphosphate, Pyrophosphate + Adenosine 5-monophosphate + L-Aspartyl-tRNA(Asp)  (chloroplast)
   Note: Imported from aragem model, gpr from Uniprot

18. L-tyrosine:tRNA(Tyr) ligase (AMP-forming) (R02918), EC 6.1.1.1
   Adenosine 5-triphosphate + L-Tyrosine + tRNA(Tyr) -> Diphosphate, Pyrophosphate + Adenosine 5-monophosphate + L-Tyrosyl-tRNA(Tyr)  (chloroplast)
   Note: Imported from aragem model, gpr from Uniprot

19. L-proline:tRNA(Pro) ligase (AMP-forming) (R03661), EC 6.1.1.15
   Adenosine 5-triphosphate + L-Proline + tRNA(Pro) -> Diphosphate, Pyrophosphate + Adenosine 5-monophosphate + L-Prolyl-tRNA(Pro)  (chloroplast)
   Genes: LOC104448437
   Note: Imported from aragem model, gpr from Uniprot

Genes: LOC104419008, LOC104438211, LOC104447986, LOC104420917, LOC104449711, lcl_NC_052617.1_prot_XP_010062254.2_2965, LOC104437803, LOC104448437